Tyrosine metabolism in Lactobacillus rapi DSM 19907 JCM 15042
Subsystem of EMBL GEMs Lactobacillus rapi DSM 19907 JCM 15042, a genome-scale metabolic model of Lactobacillus rapi DSM 19907 JCM 15042. It holds 3 reactions and 1 gene.
The model file names no subsystems; reactions are grouped by the subsystem or pathway that their identifiers have in BiGG, VMH, KEGG or MetaCyc, so a group may be only a fragment of its pathway.

1. 5 carboxymethyl 2 hydroxymuconate delta isomerase (5CM2HMUDI), EC 5.3.3.10
   5-Carboxymethyl-2-hydroxymuconate -> 5-Carboxy-2-oxohept-3-enedioate  (cytosol)

2. 5 carboxy 2 oxohept 3 enedioate decarboxylation (5C2O3EDDC)
   H+ + 5-Carboxy-2-oxohept-3-enedioate -> CO2 + 2-Hydroxyhepta-2-4-dienedioate  (cytosol)

3. 2-hydroxyhepta-2,4-diene-1,7-dioate isomerase (HHDDI)
   2-Hydroxyhepta-2-4-dienedioate <-> 2-Oxohept-3-ene-1,7-dioate  (cytosol)
   Genes: WP_054747899.1